One subsystem of 1048264.3 (emmamglass/PATHGENN), a genome-scale metabolic model of Streptococcus pyogenes HKU QMH11M0907901: 40 reactions.
The model file names no subsystems; reactions are grouped by the subsystem or pathway that their identifiers have in BiGG, VMH, KEGG or MetaCyc, so a group may be only a fragment of its pathway.

reaction | equation | compartment | EC | gene rule | PMID
Trans-Rxnavi-26433.Ce.Brachyexp.2-Deoxyribose_2-Deoxyribose | Thyminose [extracellular] <-> Thyminose [cytosol] | several | - | - | -
Cotransport of L-cysteine and H+ | 2 H+ [extracellular] + 2 L-Cysteine [extracellular] <-> 2 H+ [cytosol] + 2 L-Cysteine [cytosol] | several | - | - | -
Nicotinamide acid uptake | Nicotinamide [extracellular] <-> Nicotinamide [cytosol] | several | - | - | -
Cotransport of L-phenylalanine and H+ | 2 L-Phenylalanine [extracellular] + 2 H+ [extracellular] <-> 2 L-Phenylalanine [cytosol] + 2 H+ [cytosol] | several | - | - | -
deoxyuridine transport via diffusion (extracellular to periplasm) | Deoxyuridine [extracellular] <-> Deoxyuridine [cytosol] | several | - | - | -
Light_rxn_1 | 2 NADPH [cytosol] + O2 [cytosol] + 14 H+ [cytosol] -> 2 H2O [extracellular] + 2 NADP [cytosol] + 12 H+ [extracellular] | several | - | - | -
Cotransport of L-leucine and H+ | 2 L-Leucine [extracellular] + 2 H+ [extracellular] <-> 2 H+ [cytosol] + 2 L-Leucine [cytosol] | several | - | - | -
inosine transport via diffusion (extracellular to periplasm) | Inosine [extracellular] <-> Inosine [cytosol] | several | - | - | -
TRANS-RXN0-240.cp | BIOT [extracellular] <-> BIOT [cytosol] | several | - | - | -
- | Carbamate [extracellular] <-> Carbamate [cytosol] | several | - | - | -
Folate Transport (Plasma Membrane) | Folate [extracellular] <-> Folate [cytosol] | several | - | - | -
Cotransport of L-histidine and H+ | 2 H+ [extracellular] + 2 L-Histidine [extracellular] <-> 2 H+ [cytosol] + 2 L-Histidine [cytosol] | several | - | - | -
Light_rxn_2 | 3 Phosphate [extracellular] + 3 ADP [cytosol] + 14 H+ [extracellular] <-> 3 H2O [cytosol] + 3 ATP [cytosol] + 11 H+ [cytosol] | several | - | - | -
sulfate transport in via proton symport | Sulfate [extracellular] + H+ [extracellular] <-> Sulfate [cytosol] + H+ [cytosol] | several | 2.A.53.-.- | - | -
sulfate transport via sodium symport | Sulfate [extracellular] + 2 Na+ [extracellular] <-> Sulfate [cytosol] + 2 Na+ [cytosol] | several | - | - | -
Chloride/Proton Antiport | 2 Cl- [extracellular] + H+ [extracellular] <-> H+ [cytosol] + 2 Cl- [cytosol] | several | - | - | -
Thiamine transport via diffusion (extracellular to periplasm) | Thiamin [extracellular] <-> Thiamin [cytosol] | several | - | - | -
calcium / sodium antiporter (1:1) | Ca2+ [extracellular] + Na+ [extracellular] <-> Ca2+ [cytosol] + Na+ [cytosol] | several | - | - | -
Monosaccharide-Transporting Atpase | Thyminose [extracellular] + H2O [extracellular] + ATP [cytosol] -> ADP [cytosol] + Phosphate [cytosol] + H+ [cytosol] + Thyminose [cytosol] | several | 3.6.3.17 | - | -
tryptophan uptake | L-Tryptophan [extracellular] <-> L-Tryptophan [cytosol] | several | - | - | -
Riboflavin permease | Riboflavin [extracellular] <-> Riboflavin [cytosol] | several | - | - | -
cobalt (Co+2) transport via diffusion (extracellular to periplasm) | Co2+ [extracellular] <-> Co2+ [cytosol] | several | - | - | -
L-tyrosine transport via diffusion (extracellular to periplasm) | L-Tyrosine [extracellular] <-> L-Tyrosine [cytosol] | several | - | - | -
deoxyadenosine transport via diffusion (extracellular to periplasm) | Deoxyadenosine [extracellular] <-> Deoxyadenosine [cytosol] | several | - | - | -
Mg2+-Importing Atpase | H2O [extracellular] + ATP [cytosol] + Mg [extracellular] -> ADP [cytosol] + Phosphate [cytosol] + H+ [cytosol] + Mg [cytosol] | several | 3.6.3.2, 7.2.2.m | - | -
Na+/Proline-L Symporter | L-Proline [extracellular] + Na+ [extracellular] <-> L-Proline [cytosol] + Na+ [cytosol] | several | - | - | -
Cotransport of L-methionine and H+ | 2 L-Methionine [extracellular] + 2 H+ [extracellular] <-> 2 L-Methionine [cytosol] + 2 H+ [cytosol] | several | - | - | -
Abc-Type Manganese Permease Complex | Mn2+ [extracellular] + H2O [extracellular] + ATP [cytosol] <-> Mn2+ [cytosol] + ADP [cytosol] + Phosphate [cytosol] + H+ [cytosol] | several | 3.6.3.35, 3.A.1.15.-, 7.2.2.c | - | -
Pyridoxine active transporter | H2O [cytosol] + ATP [cytosol] + Pyridoxol [extracellular] -> ADP [cytosol] + Phosphate [cytosol] + H+ [cytosol] + Pyridoxol [cytosol] | several | - | - | -
L-Valine Transport In Via Sodium Symport | L-Valine [extracellular] + Na+ [extracellular] <-> L-Valine [cytosol] + Na+ [cytosol] | several | - | - | -
L-threonine transport via diffusion (extracellular to periplasm) | L-Threonine [extracellular] <-> L-Threonine [cytosol] | several | - | - | -
Trans-Rxnbwi-115637.Ce.Maizeexp.Ile_Ile | H+ [extracellular] + L-Isoleucine [extracellular] <-> H+ [cytosol] + L-Isoleucine [cytosol] | several | - | - | -
sodium independent glutamine/arginine exchange | L-Arginine [extracellular] + L-Glutamine [extracellular] <-> L-Arginine [cytosol] + L-Glutamine [cytosol] | several | - | - | -
Cotransport of L-serine and H+ | 2 L-Serine [extracellular] + 2 H+ [extracellular] <-> 2 L-Serine [cytosol] + 2 H+ [cytosol] | several | - | - | -
Cotransport of L-glycine and H+ | 2 Glycine [extracellular] + 2 H+ [extracellular] <-> 2 Glycine [cytosol] + 2 H+ [cytosol] | several | - | - | -
aspartate-glutamate peroxisomal shuttle | L-Glutamate [extracellular] + L-Aspartate [extracellular] <-> L-Glutamate [cytosol] + L-Aspartate [cytosol] | several | - | - | -
Trans-Rxnbwi-115362.Ce.Maizeexp.Asn_Asn | L-Asparagine [extracellular] <-> L-Asparagine [cytosol] | several | - | - | -
Cotransport of L-alanine and H+ | 2 L-Alanine [extracellular] + 2 H+ [extracellular] <-> 2 L-Alanine [cytosol] + 2 H+ [cytosol] | several | - | - | -
D-Glucose Transport Via Pep:Pyr Pts | D-Glucose [extracellular] + Phosphoenolpyruvate [cytosol] -> Pyruvate [cytosol] + D-glucose-6-phosphate [cytosol] | several | - | - | -
L-lysine transport via diffusion (extracellular to periplasm) | L-Lysine [extracellular] <-> L-Lysine [cytosol] | several | - | - | -

Subsystem: Transport